A KEGG organism pathway
Organism: Streptococcus agalactiae CNCTC 10/84 (Prokaryotes > Bacteria > Bacilli > Streptococcus)
Projected from a reference pathway through KEGG orthologs, so not all of it need apply to this organism.

Genes:
- ddl (W903_0858): D-alanine--D-alanine ligase [K01921; EC 6.3.2.4]
- alr (W903_1675): alanine racemase [K01775; EC 5.1.1.1]
- murF (W903_0859): UDP-N-acetylmuramoyl-tripeptide--D-alanyl-D-alanine ligase family protein [K01929; EC 6.3.2.10]
- mraY (W903_0344): phospho-N-acetylmuramoyl-pentapeptide-transferase [K01000; EC 2.7.8.13]
- W903_0599: glycosyltransferase family 28 C-terminal domain protein [K02563; EC 2.4.1.227]
- W903_0150: D-alanyl-D-alanine carboxypeptidase family protein [K07260; EC 3.4.17.14]
- W903_1364: gram-positive signal peptide, YSIRK family domain protein [K07260; EC 3.4.17.14]

Name of this pathway: Vancomycin resistance - Streptococcus agalactiae CNCTC 10/84
KEGG pathway sagn01502
Class: Human Diseases > Drug resistance: antimicrobial
